132 (SBRG/bigg_models): Pyruvate Metabolism
Organism: an organism or community that the file does not name
11 reactions and 28 genes.

1. Acetate kinase, EC 2.7.2.1, 2.7.2.15
   Acetate + ATP <-> ADP + Acetyl phosphate  (cytosol)
   Genes: ECED1_3780 or ECED1_2760 or ECED1_2054

2. Phosphotransacetylase, EC 2.3.1.8
   Phosphate + Acetyl-CoA <-> Acetyl phosphate + CoA  (cytosol)
   Genes: ECED1_2761 or ECED1_2891

3. Acetyl-CoA synthetase, EC 6.2.1.1
   ATP + Acetate + CoA -> Diphosphate + AMP + Acetyl-CoA  (cytosol)
   Genes: ECED1_4797

4. Acetaldehyde dehydrogenase (acetylating), EC 1.2.1.10
   NAD+ + Acetaldehyde + CoA <-> H+ + NADH + Acetyl-CoA  (cytosol)
   Genes: ECED1_0379 or ECED1_1392

5. Pyruvate synthase
   CoA + Pyruvate + 2 flavodoxin semi oxidized <-> 2 Flavodoxin reduced + CO2 + Acetyl-CoA + H+  (cytosol)
   Genes: (ECED1_0666 and ECED1_1561) or (ECED1_3354 and ECED1_1561)

6. Alcohol dehydrogenase (ethanol), EC 1.1.1.1, 1.1.1.71
   NAD+ + Ethanol <-> H+ + NADH + Acetaldehyde  (cytosol)
   Genes: ECED1_1631 or ECED1_1392 or ECED1_0384

7. D-lactate dehydrogenase, EC 1.1.1.28
   NAD+ + D-Lactate <-> H+ + NADH + Pyruvate  (cytosol)
   Genes: ECED1_2577 or ECED1_1564

8. Pyruvate formate lyase, EC 2.3.1.54
   Pyruvate + CoA -> Acetyl-CoA + Formate  (cytosol)
   Genes: (ECED1_0929 and ECED1_3779) or (ECED1_0929 and ECED1_3779) or (ECED1_4656 and ECED1_4657) or ((ECED1_0929 and ECED1_3779) and ECED1_3010)

9. Formate-hydrogen lyase
   H+ + Formate -> CO2 + H2  (cytosol)
   Genes: ECED1_4812 and (ECED1_3170 and ECED1_3171 and ECED1_3172 and ECED1_3173 and ECED1_3174 and ECED1_3175) Closed in the default model.

10. Pyruvate flavodoxin oxidoreductase, EC 1.2.7.-, 1.2.7.1
   flavodoxin-oxidized + H+ + Pyruvate + CoA -> CO2 + flavodoxin-reduced + Acetyl-CoA  (cytosol)
   Genes: (ECED1_0666 and ECED1_1561) or (ECED1_3354 and ECED1_1561)

11. Oxaloacetate decarboxylase, EC 1.1.1.38, 1.1.1.40, 4.1.1.3
   H+ + Oxaloacetate -> CO2 + Pyruvate  (cytosol)
   Genes: ECED1_2055